Alternate Carbon Metabolism in an organism or community that the file does not name
Subsystem of SRR9205655.asm1 (Gibbons-Lab/2021_microbiome_course_data), a genome-scale metabolic model of an organism or community that the file does not name. It holds 138 reactions and 115 genes.
The model file names no subsystems; reactions are grouped by the subsystem or pathway that their identifiers have in BiGG, VMH, KEGG or MetaCyc, so a group may be only a fragment of its pathway.

- (S)-Propane-1,2-diol [extracellular space] <-> (S)-Propane-1,2-diol [cytosol]. S-Propane-1,2-diol facilitated transport, encoded by k141_80_166.
- H+ + L-Lactaldehyde + NADH <-> (S)-Propane-1,2-diol + NAD+ in the cytosol. Lacaldehyde reductase (S-propane-1,2-diol forming) (EC 1.1.1.77), encoded by k141_30_109 or k141_62_116.
- 3-Hydroxypropanal + H+ + NADPH <-> 1,3-Propanediol + NADP+ in the cytosol. 1,3-propanediol dehydrogenase, encoded by k141_10_50.
- 2-Dehydro-D-gluconate + H+ + NADH -> D-Gluconate + NAD+ in the cytosol. 2-dehydro-D-gluconate reductase (NADH), encoded by k141_102_64 or k141_67_65.
- D-Gluconate + NAD+ <-> 5-Dehydro-D-gluconate + H+ + NADH in the cytosol. 5-keto-D-gluconate 5-reductase, encoded by k141_40_25.
- 5-Dehydro-D-gluconate + H+ + NADPH -> D-Gluconate + NADP+ in the cytosol. 5-dehydro-D-gluconate reductase (EC 1.1.1.69), encoded by k141_40_25.
- ATP + D-Gluconate -> 6-Phospho-D-gluconate + ADP + H+ in the cytosol. Gluconokinase (EC 2.7.1.12), encoded by k141_51_234.
- 5-Dehydro-D-gluconate + H+ + NADH <-> L-Idonate + NAD+ in the cytosol. L-idonate 5-dehydrogenase (EC 1.1.1.264, 1.1.1.366), no gene assigned.
- 2-Dehydro-D-gluconate + H+ + NADPH -> D-Gluconate + NADP+ in the cytosol. 2-dehydro-D-gluconate reductase (NADPH) (EC 1.1.1.215), encoded by k141_102_64 or k141_67_65.
- 1,4-alpha-D-glucan -> Maltohexaose in the cytosol. Alpha-amylase, encoded by k141_112_10.
- Maltose + Maltohexaose -> D-Glucose + Maltoheptaose in the cytosol. Amylomaltase (maltohexaose) (EC 2.4.1.25), encoded by k141_30_9.
- D-Glucose <-> D-Fructose in the cytosol. Xylose isomerase (EC 5.3.1.5), encoded by k141_42_438.
- ATP + D-Fructose -> ADP + D-Fructose 6-phosphate + H+ in the cytosol. Hexokinase (D-fructose:ATP) (EC 2.7.1.1, 2.7.1.4), encoded by k141_110_17 or k141_47_7 or k141_62_98 or k141_78_44 or k141_96_3.
- Allulose 6-phosphate <-> D-Fructose 6-phosphate in the cytosol. Allulose 6-phosphate epimerase (EC 5.1.3.-), no gene assigned.
- D-Fructose 6-phosphate + H2O -> D-Fructose + Phosphate in the cytosol. D-fructose 6-phosphate phosphatase, encoded by k141_112_19 or k141_121_66.
- D-Mannose 6-phosphate <-> D-Fructose 6-phosphate in the cytosol. Mannose-6-phosphate isomerase (EC 5.3.1.8), encoded by k141_63_23 or k141_73_15 or k141_8_23.
- H2O + Maltoheptaose -> D-Glucose + Maltohexaose in the cytosol. Maltodextrin glucosidase (maltoheptaose) (EC 3.2.1.20), encoded by k141_62_193 or k141_94_1.
- H2O + Maltohexaose -> D-Glucose + Maltopentaose in the cytosol. Maltodextrin glucosidase (maltohexaose) (EC 3.2.1.20), encoded by k141_62_193 or k141_94_1.
- Maltose + Maltopentaose -> D-Glucose + Maltohexaose in the cytosol. Amylomaltase (maltopentaose) (EC 2.4.1.25), encoded by k141_30_9.
- Maltohexaose + Phosphate <-> D-Glucose 1-phosphate + Maltopentaose in the cytosol. Maltodextrin phosphorylase (maltohexaose) (EC 2.4.1.1), encoded by k141_5_29.
- Maltopentaose + Phosphate <-> D-Glucose 1-phosphate + Maltotetraose in the cytosol. Maltodextrin phosphorylase (maltopentaose) (EC 2.4.1.1), encoded by k141_5_29.
- Maltoheptaose + Phosphate <-> D-Glucose 1-phosphate + Maltohexaose in the cytosol. Maltodextrin phosphorylase (maltoheptaose) (EC 2.4.1.1), encoded by k141_5_29.
- D-Glucose 1-phosphate <-> D-Glucose 6-phosphate in the cytosol. Phosphoglucomutase (EC 5.4.2.2, 5.4.2.5, 5.4.2.8), encoded by k141_102_37 or k141_103_23 or k141_118_292 or k141_38_7.
- Maltohexaose -> Maltotetraosyltrehalose in the cytosol. Maltooligosyltrehalose synthase (maltohexaose), no gene assigned.
- H2O + Maltotetraosyltrehalose -> Maltotetraose + Trehalose in the cytosol. Maltooligosyltrehalose trehalohydrolase (maltotetraosyltrehalose), encoded by k141_97_3.
- Maltose + Maltotetraose -> D-Glucose + Maltopentaose in the cytosol. Amylomaltase (maltotetraose) (EC 2.4.1.25), encoded by k141_30_9.
- H2O + Maltopentaose -> D-Glucose + Maltotetraose in the cytosol. Maltodextrin glucosidase (maltopentaose) (EC 3.2.1.20, 3.2.1.74), encoded by k141_62_193 or k141_94_1.
- H2O + Maltotetraose -> D-Glucose + Maltotriose in the cytosol. Maltodextrin glucosidase (maltotetraose), encoded by k141_62_193 or k141_67_182 or k141_94_1.
- Maltose + Maltotriose -> D-Glucose + Maltotetraose in the cytosol. Amylomaltase (maltotriose) (EC 2.4.1.25), encoded by k141_30_9.
- H2O + Maltotriose -> D-Glucose + Maltose in the cytosol. Maltodextrin glucosidase (maltotriose) (EC 3.2.1.20), encoded by k141_121_130 or k141_62_193 or k141_67_182 or k141_94_1.
- Trehalose <-> Maltose in the cytosol. Maltose trehalose isomerase (EC 5.4.99.16), encoded by k141_62_193 or k141_67_182.
- Maltopentaose -> Maltotriosyltrehalose in the cytosol. Maltooligosyltrehalose synthase (maltopentaose), no gene assigned.
- H2O + Maltotriosyltrehalose -> Maltotriose + Trehalose in the cytosol. Maltooligosyltrehalose trehalohydrolase (maltotriosyltrehalose), encoded by k141_97_3.
- 1,4-alpha-D-glucan -> Maltohexaose in the periplasm. Alpha-amylase (periplasm), encoded by k141_62_193.
- N-acetylmuramate 6-phosphate + H2O -> N-Acetyl-D-glucosamine 6-phosphate + D-Lactate in the cytosol. N-acetylmuramate 6-phosphate hydrolase (EC 4.2.1.126), encoded by k141_80_133.
- N-Acetyl-D-glucosamine 6-phosphate + H2O -> Acetate + D-Glucosamine 6-phosphate in the cytosol. N-acetylglucosamine-6-phosphate deacetylase (EC 3.5.1.25), encoded by k141_62_87 or k141_98_132.
- D-Glucosamine 6-phosphate + H2O -> D-Fructose 6-phosphate + Ammonium in the cytosol. Glucosamine-6-phosphate deaminase (EC 3.5.99.6), encoded by k141_123_11.
- N-Acetyl-D-mannosamine 6-phosphate <-> N-Acetyl-D-glucosamine 6-phosphate in the cytosol. N-acetylmannosamine 6-phosphate epimerase (EC 5.1.3.9), no gene assigned.
- Methanol + NAD+ <-> Formaldehyde + H+ + NADH in the cytosol. Alcohol dehydrogenase (methanol) (EC 1.1.1.244), encoded by k141_118_11 or k141_30_109 or k141_62_116.
- D-Glyceraldehyde + H+ + NADH <-> Glycerol + NAD+ in the cytosol. Alcohol dehydrogenase (glycerol) (EC 1.1.1.21, 1.1.1.72), encoded by k141_30_109.
- ATP + Glycerol -> ADP + Glycerol 3-phosphate + H+ in the cytosol. Glycerol kinase (EC 2.7.1.30), encoded by k141_51_234 or k141_5_10.
- Glycerol 3-phosphate + NADP+ <-> Dihydroxyacetone phosphate + H+ + NADPH in the cytosol. Glycerol-3-phosphate dehydrogenase (NADP) (EC 1.1.1.94), encoded by k141_118_288.
- Dihydroxyacetone phosphate + H2O -> Dihydroxyacetone + Phosphate in the cytosol. Alkaline phosphatase (EC 3.1.3.1, 3.1.3.2), encoded by k141_108_44 or k141_43_20.
- Dihydroxyacetone + Phosphoenolpyruvate -> Dihydroxyacetone phosphate + Pyruvate in the cytosol. Dihydroxyacetone phosphotransferase (EC 2.7.1.121), encoded by k141_85_42.
- L-Fuculose 1-phosphate <-> Dihydroxyacetone phosphate + L-Lactaldehyde in the cytosol. L-fuculose 1-phosphate aldolase (EC 4.1.2.17), encoded by k141_116_4.
- L-Rhamnulose 1-phosphate <-> Dihydroxyacetone phosphate + L-Lactaldehyde in the cytosol. Rhamnulose-1-phosphate aldolase (EC 4.1.2.19), encoded by k141_30_105 or k141_30_108.
- D-Tagatose 1,6-biphosphate <-> Dihydroxyacetone phosphate + Glyceraldehyde 3-phosphate in the cytosol. Tagatose-bisphosphate aldolase (EC 4.1.2.40), encoded by k141_97_32.
- 2-Dehydro-3-deoxy-D-galactonate 6-phosphate <-> Glyceraldehyde 3-phosphate + Pyruvate in the cytosol. 2-dehydro-3-deoxy-6-phosphogalactonate aldolase (EC 4.1.2.21, 4.1.2.55), no gene assigned.
- Methylisocitrate <-> Pyruvate + Succinate in the cytosol. Methylisocitrate lyase (EC 4.1.3.30), encoded by k141_9_4.
- 3-Methylbutanoic acid + Succinyl-CoA <-> Isovaleryl-CoA + Succinate in the cytosol. 3-oxoacid CoA-transferase (Succinyl-CoA: 3-methylbutanoate), encoded by k141_94_79.
- FAD + Isovaleryl-CoA <-> 3-Methylbut-2-enoyl-CoA + FADH2 in the cytosol. 3-Methylbutanoyl-CoA:(acceptor) 2,3-oxidoreductase (EC 1.3.8.4, 1.3.8.7, 1.3.99.10), no gene assigned.
- Propanoyl-CoA + Succinate -> Propionate (n-C3:0) + Succinyl-CoA in the cytosol. Propanoyl-CoA: succinate CoA-transferase (EC 2.8.3.1), encoded by k141_94_79.
- ATP + CoA + Propionate (n-C3:0) -> ADP + Phosphate + Propanoyl-CoA in the cytosol. Acetate-CoA ligase (ADP-forming) (EC 6.2.1.13), encoded by k141_30_96.
- H2O + Oxaloacetate + Propanoyl-CoA -> 2-Methylcitrate + CoA + H+ in the cytosol. 2-methylcitrate synthase (EC 2.3.3.5), encoded by k141_118_236.
- 2-Methylcitrate -> Cis-2-Methylaconitate + H2O in the cytosol. 2-methylcitrate dehydratase (EC 4.2.1.79), no gene assigned.
- Cis-2-Methylaconitate + H2O <-> Methylisocitrate in the cytosol. 2-methylisocitrate dehydratase (EC 4.2.1.99), encoded by k141_118_238.
- Phosphate + Propanoyl-CoA -> CoA + Propanoyl phosphate in the cytosol. Phosphate acetyltransferase (EC 2.3.1.222, 2.3.1.8), encoded by k141_118_8 or k141_62_187.
- ADP + Propanoyl phosphate <-> ATP + Propionate (n-C3:0) in the cytosol. Propionate kinase (EC 2.7.2.15), encoded by k141_62_188.
- Succinyl-CoA -> (S)-Methylmalonyl-CoA in the cytosol. Methylmalonyl-CoA mutase, encoded by k141_118_255.
- H+ + (S)-Methylmalonyl-CoA -> CO2 + Propanoyl-CoA in the cytosol. Methylmalonyl-CoA decarboxylase (EC 4.1.1.41, 4.1.1.9), encoded by k141_97_27.
- (R)-Methylmalonyl-CoA <-> (S)-Methylmalonyl-CoA in the cytosol. Methylmalonyl-CoA epimerase (EC 5.1.99.1), encoded by k141_97_26.
- Succinyl-CoA -> (R)-Methylmalonyl-CoA in the cytosol. Methylmalonyl-CoA mutase (EC 5.4.99.2), encoded by k141_118_255 or (k141_118_255 and k141_118_256).
- Glycerol 3-phosphate + H2O -> Glycerol + Phosphate in the cytosol. Glycerol-3-phosphatase (EC 3.1.3.2, 3.1.3.21), encoded by k141_112_19.
- Butanol + NAD+ <-> Butanal + H+ + NADH in the cytosol. Alcohol dehydrogenase (butanol) (EC 1.1.1.-), encoded by k141_30_109.
- Butanal + H2O + NAD+ -> Butyrate (n-C4:0) + 2 H+ + NADH in the cytosol. Aldehyde dehydrogenase (butanal, NAD), no gene assigned.
- H2O + NADP+ + Propanal -> 2 H+ + NADPH + Propionate (n-C3:0) in the cytosol. Aldehyde dehydrogenase (propanal, NADP), encoded by k141_10_50.
- D-Allose + ATP -> ADP + D-Allose 6-phosphate + H+ in the cytosol. Allose kinase (EC 2.7.1.55), encoded by k141_62_98.
- D-Allose 6-phosphate <-> Allulose 6-phosphate in the cytosol. Allose 6-phosphate isomerase (EC 5.3.1.6), encoded by k141_17_63.
- D-Altronate -> 2-Dehydro-3-deoxy-D-gluconate + H2O in the cytosol. Altronate hydrolase (EC 4.2.1.7), encoded by k141_10_1.
- 2-Dehydro-3-deoxy-D-gluconate + ATP -> 2-Dehydro-3-deoxy-D-gluconate 6-phosphate + ADP + H+ in the cytosol. 2-dehydro-3-deoxygluconokinase (EC 2.7.1.178, 2.7.1.45), encoded by k141_10_3.
- N-Acetyl-D-mannosamine + ATP -> N-Acetyl-D-mannosamine 6-phosphate + ADP + H+ in the cytosol. N-acetyl-D-mannosamine kinase (EC 2.7.1.60), encoded by k141_110_17 or k141_25_57.
- D Arabinose <-> D-Ribulose in the cytosol. L-fucose isomerase (EC 5.3.1.3), encoded by k141_5_8.
- L-Arabinose <-> L-Ribulose in the cytosol. L-arabinose isomerase (EC 5.3.1.4, 5.3.1.5), encoded by k141_116_3.
- ATP + L-Ribulose -> ADP + H+ + L-Ribulose 5-phosphate in the cytosol. L-ribulokinase (L-ribulose) (EC 2.7.1.16), encoded by k141_116_2 or k141_30_105 or k141_42_439.
- L-Ribulose 5-phosphate <-> D-Xylulose 5-phosphate in the cytosol. L-ribulose-phosphate 4-epimerase (EC 5.1.3.4), encoded by k141_116_4 or k141_38_11.
- Cyclic diguanosine monophosphate + H2O -> 5-Phosphoguanylyl(3->5)guanosine + H+ in the cytosol. 3,5-cyclic-nucleotide phosphodiesterase, encoded by k141_28_27 or k141_29_6 or k141_67_173 or k141_67_37 or k141_96_6.
- 2,4-Dihydroxyhept-2-enedioate -> Pyruvate + Succinic semialdehyde in the cytosol. 2,4-dihydroxyhept-2-ene-1,7-dioic acid aldolase (EC 4.1.2.52), no gene assigned.
- 2,5-diketo-D-gluconate + H+ + NADPH -> 2-Dehydro-L-gulonate + NADP+ in the cytosol. 2,5-diketo-D-gluconate reductase, encoded by k141_28_128.
- 2-Dehydro-L-gulonate + H+ + NADH -> D-Gluconate + NAD+ in the cytosol. 2-Dehydro-L-gulonate reductase to gluconate (NADH), encoded by k141_102_64.
- 2-Dehydro-L-gulonate + H+ + NADPH -> D-Gluconate + NADP+ in the cytosol. 2-Dehydro-L-gulonate reductase to gluconate (NADPH), encoded by k141_102_64.
- 2-Dehydro-L-gulonate + H+ + NADH -> L-Idonate + NAD+ in the cytosol. 2-dehydro-L-gulonate reductase (NADH), encoded by k141_102_64 or k141_67_65.
- 2-Dehydro-L-gulonate + H+ + NADPH -> L-Idonate + NADP+ in the cytosol. 2-dehydro-L-gulonate reductase (NADPH), encoded by k141_102_64 or k141_67_65.
- 2,5-diketo-D-gluconate + H+ + NADH -> 5-Dehydro-D-gluconate + NAD+ in the cytosol. 2,5-diketo-D-gluconate reductase (NADH), encoded by k141_102_64 or k141_67_65.
- 2,5-diketo-D-gluconate + H+ + NADPH -> 5-Dehydro-D-gluconate + NADP+ in the cytosol. 2,5-diketo-D-gluconate reductase (NADPH) (EC 1.1.1.215), encoded by k141_102_64 or k141_67_65.
- ATP + Deoxyribose -> 2-Deoxy-D-ribose 5-phosphate + ADP + H+ in the cytosol. Deoxyribokinase (EC 2.7.1.15), encoded by k141_78_44 or k141_78_45.
- 2-Deoxy-D-ribose 5-phosphate -> Acetaldehyde + Glyceraldehyde 3-phosphate in the cytosol. Deoxyribose-phosphate aldolase (EC 4.1.2.4), encoded by k141_18_8 or k141_51_232.
- Acetaldehyde + H2O + NADP+ -> Acetate + 2 H+ + NADPH in the cytosol. Aldehyde dehydrogenase (acetaldehyde, NADP) (EC 1.2.1.-, 1.2.1.4, 1.2.1.5), encoded by k141_10_50 or k141_28_77 or k141_70_11.
- D-tartrate -> H2O + Oxaloacetate in the cytosol. D(-)-tartrate dehydratase (EC 4.2.1.81), encoded by k141_51_103.
- D-Xylonate <-> 2-dehydro-3-deoxy-D-arabinonate + H2O in the cytosol. D-xylonate dehydratase, encoded by k141_118_244.
- D-Fructose 1-phosphate + H2O -> D-Fructose + Phosphate in the cytosol. D-fructose 1-phosphate phosphatase, encoded by k141_112_19 or k141_121_66.
- L-Fucose <-> L-fuculose in the cytosol. L-fucose isomerase (EC 5.3.1.3), encoded by k141_5_8.
- ATP + L-fuculose -> ADP + L-Fuculose 1-phosphate + H+ in the cytosol. L-fuculokinase (EC 2.7.1.51), no gene assigned.
- H2O + Sucrose 6-phosphate -> D-Fructose + D-Glucose 6-phosphate in the cytosol. Beta-fructofuranosidase (EC 3.2.1.26), encoded by k141_47_5 or k141_7_5.
- D-Galactarate -> 5-Dehydro-4-deoxy-D-glucarate + H2O in the cytosol. Galactarate dehydratase (EC 4.2.1.42), encoded by k141_10_1.
- 5-Dehydro-4-deoxy-D-glucarate -> 2-Hydroxy-3-oxopropanoate + Pyruvate in the cytosol. 5-dehydro-4-deoxyglucarate aldolase (EC 4.1.2.20), no gene assigned.
- Hydroxypyruvate <-> 2-Hydroxy-3-oxopropanoate in the cytosol. Hydroxypyruvate isomerase (EC 5.3.1.22), no gene assigned.
- D-Galactonate -> 2-Dehydro-3-deoxy-D-galactonate + H2O in the cytosol. Galactonate dehydratase (EC 4.2.1.140, 4.2.1.6), no gene assigned.
- 2-Dehydro-3-deoxy-D-galactonate + ATP -> 2-Dehydro-3-deoxy-D-galactonate 6-phosphate + ADP + H+ in the cytosol. 2-dehydro-3-deoxygalactonokinase (EC 2.7.1.178, 2.7.1.58), no gene assigned.
- Beta D-Galactose -> D-Galactose in the periplasm. Aldose-1-epimerase (EC 5.1.3.3), encoded by k141_62_27.
- H2O + Melibiose -> D-Galactose + D-Glucose in the cytosol. A-galactosidase (melibiose) (EC 3.2.1.22), encoded by k141_62_193 or k141_94_1 or k141_94_43.
- ATP + D-Galactose <-> ADP + Alpha-D-Galactose 1-phosphate + H+ in the cytosol. Galactokinase (EC 2.7.1.6), encoded by k141_73_12.
- Galactitol 1-phosphate + NAD+ <-> H+ + NADH + D-Tagatose 6-phosphate in the cytosol. Galactitol-1-phosphate dehydrogenase (EC 1.1.1.251), encoded by k141_62_116.
- ATP + D-Tagatose 6-phosphate -> ADP + H+ + D-Tagatose 1,6-biphosphate in the cytosol. Phosphofructokinase (EC 2.7.1.11, 2.7.1.144, 2.7.1.56), encoded by k141_118_229 or k141_121_62.
- D-Glucuronate <-> D-Fructuronate in the cytosol. Glucuronate isomerase (D-glucuronate) (EC 5.3.1.12), encoded by k141_42_255.
- D-Mannonate + NAD+ <-> D-Fructuronate + H+ + NADH in the cytosol. Mannonate oxidoreductase (EC 1.1.1.57), no gene assigned.
- D-Galacturonate <-> D-Tagaturonate in the cytosol. Glucuronate isomerase (D-galacturonate) (EC 5.3.1.12), encoded by k141_42_255.
- D-Altronate + NAD+ <-> H+ + NADH + D-Tagaturonate in the cytosol. Tagaturonate reductase (EC 1.1.1.58), encoded by k141_42_253.
- H+ + Hydroxypyruvate + NADH -> (R)-Glycerate + NAD+ in the cytosol. Hydroxypyruvate reductase (NADH) (EC 1.1.1.26, 1.1.1.29, 1.1.1.81), encoded by k141_102_64 or k141_121_57 or k141_38_43 or k141_67_65.
- H+ + Hydroxypyruvate + NADPH -> (R)-Glycerate + NADP+ in the cytosol. Hydroxypyruvate reductase (NADPH) (EC 1.1.1.79, 1.1.1.81), encoded by k141_102_64 or k141_121_57 or k141_67_65.
- 2-Inosose + H+ + NADPH -> Myo-Inositol + NADP+ in the cytosol. Ketoinositol reductase, encoded by k141_78_122.
- H2O + Lactose -> D-Galactose + D-Glucose in the cytosol. B-galactosidase (EC 3.2.1.108, 3.2.1.23), encoded by k141_42_46 or k141_51_166 or k141_53_9 or k141_69_19.
- H2O + Lactose -> D-Galactose + D-Glucose in the periplasm. B-galactosidase (EC 3.2.1.108, 3.2.1.23), encoded by k141_62_67.
- L-Lyxose -> L-Xylulose in the cytosol. Lyxose isomerase (EC 5.3.1.-), encoded by k141_30_106.
- ATP + L-Xylulose -> ADP + H+ + L-Xylulose 5-phosphate in the cytosol. L-xylulokinase (EC 2.7.1.53), no gene assigned.
- L-Xylulose 5-phosphate -> L-Ribulose 5-phosphate in the cytosol. L-xylulose 5-phosphate 3-epimerase (EC 5.-.-.-, 5.1.3.22), no gene assigned.
- D-Malate + NAD+ -> CO2 + NADH + Pyruvate in the cytosol. Malate decarboxylating oxidoreductase (decarboxylating) (EC 1.1.1.83), encoded by k141_20_6.
- D-Mannonate -> 2-Dehydro-3-deoxy-D-gluconate + H2O in the cytosol. D-mannonate hydrolyase (EC 4.2.1.8), encoded by k141_28_78 or k141_80_136.
- 2-Oxobutanoate + CoA -> Formate + Propanoyl-CoA in the cytosol. 2-Oxobutanoate formate lyase (EC 2.3.1.54), encoded by k141_27_17 or k141_80_144 or (k141_27_17 and k141_27_18) or (k141_80_144 and k141_80_145).
- 2-Phosphoglycolate + H2O -> Glycolate + Phosphate in the cytosol. Phosphoglycolate phosphatase (EC 3.1.3.18), encoded by k141_51_343 or k141_53_45 or k141_98_110.
- D-Mannose 1-phosphate <-> D-Mannose 6-phosphate in the cytosol. Phosphomannomutase (EC 5.4.2.8), encoded by k141_102_37 or k141_38_7.
- H2O + D-Mannose 6-phosphate -> D-Mannose + Phosphate in the cytosol. Mannose 6-phosphate phosphatase, encoded by k141_112_19 or k141_121_66.
- ATP + D-Mannose -> ADP + H+ + D-Mannose 6-phosphate in the cytosol. Hexokinase (D-mannose:ATP) (EC 2.7.1.1, 2.7.1.7), encoded by k141_110_17 or k141_96_3.
- H+ + D-Lactaldehyde + NADPH -> (R)-Propane-1,2-diol + NADP+ in the cytosol. Propane-1,2-diol:NADP+ 1-oxidoreductase (EC 1.1.1), encoded by k141_28_128.
- Alpha-D-Ribose 1-phosphate <-> Alpha-D-Ribose 5-phosphate in the cytosol. Phosphopentomutase (EC 5.4.2.2, 5.4.2.7), encoded by k141_102_37 or k141_38_7.
- H2O + Alpha-D-Ribose 5-phosphate -> Phosphate + D-Ribose in the cytosol. Ribose 5-phosphate phosphatase, encoded by k141_112_19 or k141_121_66.
- ATP + D-Ribose -> ADP + H+ + Alpha-D-Ribose 5-phosphate in the cytosol. Ribokinase (EC 2.7.1.15), encoded by k141_78_44 or k141_78_45.
- L-Rhamnose <-> L-Rhamnulose in the cytosol. L-rhamnose isomerase (EC 5.3.1.14), encoded by k141_30_106.
- ATP + L-Rhamnulose -> ADP + H+ + L-Rhamnulose 1-phosphate in the cytosol. Rhamnulokinase (EC 2.7.1.5), encoded by k141_30_105.
- H2O + Sucrose -> D-Fructose + D-Glucose in the cytosol. Sucrose hydrolyzing enzyme (EC 2.4.1.10, 2.4.1.4, 2.4.1.9, 3.2.1.10, 3.2.1.20, 3.2.1.26, 3.2.1.48), encoded by k141_47_5 or k141_62_193 or k141_7_5.
- H2O + Alpha,alpha'-Trehalose 6-phosphate -> D-Glucose 6-phosphate + D-Glucose in the cytosol. Trehalose-6-phosphate hydrolase (EC 3.2.1.122, 3.2.1.93), encoded by k141_62_193 or k141_97_3.
- H2O + UDP-N-acetyl-D-glucosamine -> N-Acetyl-D-glucosamine 1-phosphate + 2 H+ + UMP in the periplasm. UDP-N-acetyl-D-glucosamine pyrophosphohydrolase (periplasm) (EC 3.6.1.45), encoded by k141_96_13.
- N-Acetyl-D-glucosamine 1-phosphate + H2O -> N-Acetyl-D-glucosamine + Phosphate in the periplasm. N-acetyl-D-glucosamine 1-phosphatase (periplasm) (EC 3.1.3.10), no gene assigned.
- UDPglucose <-> UDPgalactose in the cytosol. UDPglucose 4-epimerase (EC 5.1.3.2), encoded by k141_118_109 or k141_118_180 or k141_67_12 or k141_67_172 or k141_85_66.
- FAD + Pentanoyl-CoA <-> FADH2 + Pent-2-enoyl-CoA in the cytosol. Acyl-CoA dehydrogenase (pentanoyl-CoA), encoded by k141_20_57.
- D-Xylose <-> D-Xylulose in the cytosol. Xylose isomerase (EC 5.3.1.5), encoded by k141_42_438.
- ATP + D-Xylulose -> ADP + H+ + D-Xylulose 5-phosphate in the cytosol. Xylulokinase (EC 2.7.1.17), encoded by k141_116_2 or k141_42_439 or k141_51_234.
- ATP + CoA + Phenylacetic acid -> AMP + Phenylacetyl-CoA + Diphosphate in the cytosol. Phenylacetate-CoA ligase (EC 6.2.1.30), encoded by k141_63_47.
- H2O + Phenylacetyl-CoA -> CoA + H+ + Phenylacetic acid in the cytosol. Phenylacetyl-CoA thioesterase, no gene assigned.

Genes: k141_80_166, k141_10_50, k141_102_64, k141_67_65, k141_40_25, k141_112_10, k141_62_193, k141_30_96, k141_80_133, k141_62_87, k141_98_132, k141_118_11, k141_30_109, k141_62_116, k141_28_77, k141_70_11, k141_108_44, k141_43_20, k141_62_98, k141_17_63, k141_10_1, k141_30_9, k141_110_17, k141_25_57, k141_5_8, k141_116_3, k141_28_27, k141_29_6, k141_67_173, k141_67_37, k141_96_6, k141_10_3, k141_85_42, k141_28_128, k141_78_44, k141_78_45, k141_18_8, k141_51_232, k141_51_103, k141_118_244, k141_112_19, k141_121_66, k141_116_4, k141_47_5, k141_7_5, k141_118_288, k141_123_11, k141_73_12, k141_62_27, k141_94_1, k141_94_43, k141_51_234, k141_5_10, k141_42_255, k141_96_3, k141_47_7, k141_121_57, k141_38_43, k141_78_122, k141_42_46, k141_51_166, k141_53_9, k141_69_19, k141_62_67, k141_30_106, k141_20_6, k141_63_23, k141_73_15, k141_8_23, k141_9_4, k141_118_236, k141_118_238, k141_121_130, k141_67_182, k141_5_29, k141_97_27, k141_97_26, k141_118_255, k141_118_256, k141_28_78, k141_80_136, k141_97_3, k141_27_17, k141_80_144, k141_27_18, k141_80_145, k141_94_79, k141_63_47, k141_118_229, k141_121_62, k141_51_343, k141_53_45, k141_98_110, k141_102_37, k141_103_23, k141_118_292, k141_38_7, k141_62_188, k141_118_8, k141_62_187, k141_116_2, k141_30_105, k141_42_439, k141_38_11, k141_30_108, k141_42_253, k141_97_32, k141_96_13, k141_118_109, k141_118_180, k141_67_12, k141_67_172, k141_85_66, k141_20_57, k141_42_438